Caffeine metabolism in an organism or community that the file does not name
Subsystem of S41_minglc_871_04-11-2021 (andreas-wagner-uzh/community-assembly-2022), a genome-scale metabolic model of an organism or community that the file does not name. It holds 9 reactions.
The model file names no subsystems; reactions are grouped by the subsystem or pathway that their identifiers have in BiGG, VMH, KEGG or MetaCyc, so a group may be only a fragment of its pathway.

1. rxn07754
   NADPH + O2 + H+ + Theobromine → H2O + NADP + Formaldehyde + 3-Methylxanthine  (cytosol)

2. rxn07757
   NADH + O2 + H+ + 3-Methylxanthine → H2O + NAD + Formaldehyde + xan  (cytosol)

3. S-adenosyl-L-methionine:3,7-dimethylxanthine N1-methyltransferase
   S-Adenosyl-L-methionine + Theobromine → S-Adenosyl-homocysteine + Caffeine  (cytosol)

4. rxn07761
   NADH + O2 + H+ + Caffeine → H2O + NAD + Formaldehyde + Theophylline  (cytosol)

5. rxn07764
   NADPH + O2 + H+ + Theophylline → H2O + NADP + Formaldehyde + 3-Methylxanthine  (cytosol)

6. rxn07762
   NADPH + O2 + H+ + Caffeine → H2O + NADP + Formaldehyde + Theophylline  (cytosol)

7. rxn07760
   NADPH + O2 + H+ + 1-Methylxanthine → H2O + NADP + Formaldehyde + xan  (cytosol)

8. rxn07751
   NADH + O2 + H+ + Theobromine → H2O + NAD + Formaldehyde + 7-Methylxanthine  (cytosol)

9. rxn07759
   NADH + O2 + H+ + 1-Methylxanthine → H2O + NAD + Formaldehyde + xan  (cytosol)